A KEGG organism pathway
Organism: Microbacterium sp. CGR1 (Prokaryotes > Bacteria > Actinomycetota > Microbacterium)
Projected from a reference pathway through KEGG orthologs, so not all of it need apply to this organism.

## Reaction sequence 1
(1) Pyruvate => (S)-2-Acetolactate. (S)-2-Acetolactate + CO2 <=> 2 Pyruvate (R00226, EC 2.2.1.6). Catalysed by acetolactate synthase I/II/III large subunit: AKG07_02775; acetolactate synthase I/III small subunit: AKG07_02780.
(2) (S)-2-Acetolactate <=> 3-Hydroxy-3-methyl-2-oxobutanoic acid (R05071, EC 1.1.1.86). Catalysed by ketol-acid reductoisomerase: AKG07_02785.
(3) 3-Hydroxy-3-methyl-2-oxobutanoic acid => (R)-2,3-Dihydroxy-3-methylbutanoate. (R)-2,3-Dihydroxy-3-methylbutanoate + NADP+ <=> 3-Hydroxy-3-methyl-2-oxobutanoic acid + NADPH + H+ (R04440, EC 1.1.1.86). Catalysed by ketol-acid reductoisomerase: AKG07_02785.
Alternative to steps 2-3: (S)-2-Acetolactate => (R)-2,3-Dihydroxy-3-methylbutanoate. (R)-2,3-Dihydroxy-3-methylbutanoate + NADP+ <=> (S)-2-Acetolactate + NADPH + H+ (R04439, EC 1.1.1.86). Catalysed by ketol-acid reductoisomerase: AKG07_02785.
(4) (R)-2,3-Dihydroxy-3-methylbutanoate => 3-Methyl-2-oxobutanoic acid. (R)-2,3-Dihydroxy-3-methylbutanoate <=> 3-Methyl-2-oxobutanoic acid + H2O (R04441, EC 4.2.1.9). Catalysed by dihydroxy-acid dehydratase: AKG07_02770.
(5) 3-Methyl-2-oxobutanoic acid <=> L-Valine. L-Valine + 2-Oxoglutarate <=> 3-Methyl-2-oxobutanoic acid + L-Glutamate (R01214, EC 2.6.1.42). Catalysed by branched-chain amino acid aminotransferase: AKG07_02825.
(6) New starting compound: 2-Oxobutanoate => (S)-2-Aceto-2-hydroxybutanoate. Pyruvate + 2-Oxobutanoate <=> (S)-2-Aceto-2-hydroxybutanoate + CO2 (R08648, EC 2.2.1.6). Catalysed by acetolactate synthase I/II/III large subunit: AKG07_02775; acetolactate synthase I/III small subunit: AKG07_02780.
(7) (S)-2-Aceto-2-hydroxybutanoate <=> (R)-3-Hydroxy-3-methyl-2-oxopentanoate (R05069, EC 1.1.1.86). Catalysed by ketol-acid reductoisomerase: AKG07_02785.
(8) (R)-3-Hydroxy-3-methyl-2-oxopentanoate => (R)-2,3-Dihydroxy-3-methylpentanoate. (R)-2,3-Dihydroxy-3-methylpentanoate + NADP+ <=> (R)-3-Hydroxy-3-methyl-2-oxopentanoate + NADPH + H+ (R05068, EC 1.1.1.86). Catalysed by ketol-acid reductoisomerase: AKG07_02785.
(9) (R)-2,3-Dihydroxy-3-methylpentanoate => (S)-3-Methyl-2-oxopentanoic acid. (R)-2,3-Dihydroxy-3-methylpentanoate <=> (S)-3-Methyl-2-oxopentanoic acid + H2O (R05070, EC 4.2.1.9). Catalysed by dihydroxy-acid dehydratase: AKG07_02770.
(10) (S)-3-Methyl-2-oxopentanoic acid <=> L-Isoleucine. L-Isoleucine + 2-Oxoglutarate <=> (S)-3-Methyl-2-oxopentanoic acid + L-Glutamate (R02199, EC 2.6.1.42). Catalysed by branched-chain amino acid aminotransferase: AKG07_02825.

## Reaction sequence 2
(1) Oxaloacetate + Acetyl-CoA => Citrate. Citrate + CoA <=> Acetyl-CoA + H2O + Oxaloacetate (R00351, EC 2.3.3.1, 2.3.3.5). Catalysed by citrate synthase: AKG07_01105; 2-methylcitrate synthase: AKG07_10785.
(2) Citrate => Isocitrate. Citrate <=> cis-Aconitate + H2O (R01325, EC 4.2.1.3). Catalysed by aconitate hydratase A / 2-methylisocitrate dehydratase: acnA (AKG07_04385). Then: Isocitrate <=> cis-Aconitate + H2O (R01900, EC 4.2.1.3). Catalysed by aconitate hydratase A / 2-methylisocitrate dehydratase: acnA. Alternatively: Citrate <=> Isocitrate (R01324, EC 4.2.1.3). Catalysed by aconitate hydratase A / 2-methylisocitrate dehydratase: acnA.
(3) Isocitrate => 2-Oxoglutarate. Isocitrate + NADP+ <=> Oxalosuccinate + NADPH + H+ (R01899, EC 1.1.1.42). Catalysed by isocitrate dehydrogenase: AKG07_17350. Then: Oxalosuccinate <=> 2-Oxoglutarate + CO2 (R00268, EC 1.1.1.42). Catalysed by isocitrate dehydrogenase: AKG07_17350. Alternatively: Isocitrate + NADP+ <=> 2-Oxoglutarate + CO2 + NADPH + H+ (R00267, EC 1.1.1.42). Catalysed by isocitrate dehydrogenase: AKG07_17350.

## Reaction sequence 3
(1) L-Glutamate => N-Acetyl-L-glutamate. Acetyl-CoA + L-Glutamate <=> CoA + N-Acetyl-L-glutamate (R00259, EC 2.3.1.1). Catalysed by amino-acid N-acetyltransferase: AKG07_10040; glutamate N-acetyltransferase / amino-acid N-acetyltransferase: AKG07_06535.
(2) N-Acetyl-L-glutamate => N-Acetyl-L-glutamate 5-phosphate. ATP + N-Acetyl-L-glutamate <=> ADP + N-Acetyl-L-glutamate 5-phosphate (R02649, EC 2.7.2.8). Catalysed by acetylglutamate kinase: AKG07_06530.
(3) N-Acetyl-L-glutamate 5-phosphate => N-Acetyl-L-glutamate 5-semialdehyde. N-Acetyl-L-glutamate 5-semialdehyde + Orthophosphate + NADP+ <=> N-Acetyl-L-glutamate 5-phosphate + NADPH + H+ (R03443, EC 1.2.1.38). Catalysed by N-acetyl-gamma-glutamyl-phosphate reductase: AKG07_06540.
(4) N-Acetyl-L-glutamate 5-semialdehyde => N-Acetylornithine. N-Acetylornithine + 2-Oxoglutarate <=> N-Acetyl-L-glutamate 5-semialdehyde + L-Glutamate (R02283, EC 2.6.1.11). Catalysed by acetylornithine/N-succinyldiaminopimelate aminotransferase: AKG07_06525.
(5) N-Acetylornithine => L-Ornithine. N-Acetylornithine + L-Glutamate <=> L-Ornithine + N-Acetyl-L-glutamate (R02282, EC 2.3.1.35). Catalysed by glutamate N-acetyltransferase / amino-acid N-acetyltransferase: AKG07_06535.

## Reaction sequence 4
(1) 3-Methyl-2-oxobutanoic acid + Acetyl-CoA => alpha-Isopropylmalate. alpha-Isopropylmalate + CoA <=> Acetyl-CoA + 3-Methyl-2-oxobutanoic acid + H2O (R01213, EC 2.3.3.13). Catalysed by 2-isopropylmalate synthase: AKG07_05395.
(2) alpha-Isopropylmalate => (2R,3S)-3-Isopropylmalate. alpha-Isopropylmalate <=> 2-Isopropylmaleate + H2O (R03968, EC 4.2.1.33). Catalysed by 3-isopropylmalate/(R)-2-methylmalate dehydratase large subunit: AKG07_02945; 3-isopropylmalate/(R)-2-methylmalate dehydratase small subunit: AKG07_02950. Then: (2R,3S)-3-Isopropylmalate <=> 2-Isopropylmaleate + H2O (R04001, EC 4.2.1.33). Catalysed by 3-isopropylmalate/(R)-2-methylmalate dehydratase large subunit: AKG07_02945; 3-isopropylmalate/(R)-2-methylmalate dehydratase small subunit: AKG07_02950.
(3) (2R,3S)-3-Isopropylmalate => 4-Methyl-2-oxopentanoate. (2R,3S)-3-Isopropylmalate + NAD+ <=> (2S)-2-Isopropyl-3-oxosuccinate + NADH + H+ (R04426, EC 1.1.1.85). Catalysed by 3-isopropylmalate dehydrogenase: AKG07_02820. Then: 4-Methyl-2-oxopentanoate + CO2 <=> (2S)-2-Isopropyl-3-oxosuccinate (R01652). Non-enzymatic.

## Reaction sequence 5 (genes listed for only part of it)
(1) Pyruvate => (R)-2-Methylmalate. Reaction R07399. No gene is listed for this step.
(2) (R)-2-Methylmalate => 2-Methylmaleate. (R)-2-Methylmalate <=> 2-Methylmaleate + H2O (R03896, EC 4.2.1.35). Catalysed by 3-isopropylmalate/(R)-2-methylmalate dehydratase large subunit: AKG07_02945; 3-isopropylmalate/(R)-2-methylmalate dehydratase small subunit: AKG07_02950.
(3) 2-Methylmaleate => D-erythro-3-Methylmalate. 2-Methylmaleate + H2O <=> D-erythro-3-Methylmalate (R03898, EC 4.2.1.35). Catalysed by 3-isopropylmalate/(R)-2-methylmalate dehydratase large subunit: AKG07_02945; 3-isopropylmalate/(R)-2-methylmalate dehydratase small subunit: AKG07_02950.
(4) D-erythro-3-Methylmalate => 2-Oxobutanoate. 2-Oxobutanoate + CO2 + NADH + H+ <=> D-erythro-3-Methylmalate + NAD+ (R00994, EC 1.1.1.85). Catalysed by 3-isopropylmalate dehydrogenase: AKG07_02820.

## Further reactions
L-Aspartate => 4-Phospho-L-aspartate. ATP + L-Aspartate <=> ADP + 4-Phospho-L-aspartate (R00480, EC 2.7.2.4). Catalysed by aspartate kinase: AKG07_08100.
4-Phospho-L-aspartate => L-Aspartate 4-semialdehyde. L-Aspartate 4-semialdehyde + Orthophosphate + NADP+ <=> 4-Phospho-L-aspartate + NADPH + H+ (R02291, EC 1.2.1.11). Catalysed by aspartate-semialdehyde dehydrogenase: AKG07_08095.
2-Oxoglutarate <=> L-Glutamate. L-Alanine + 2-Oxoglutarate <=> Pyruvate + L-Glutamate (R00258, EC 2.6.1.2). Catalysed by alanine-synthesizing transaminase: AKG07_01640.
Links 2-Oxoglutarate + L-Phenylalanine and L-Glutamate + Phenylpyruvate. L-Phenylalanine + 2-Oxoglutarate <=> Phenylpyruvate + L-Glutamate (R00694, EC 2.6.1.1). Catalysed by aspartate aminotransferase: AKG07_08430.
Links 2-Oxoglutarate + L-Tyrosine and L-Glutamate + 3-(4-Hydroxyphenyl)pyruvate. L-Tyrosine + 2-Oxoglutarate <=> 3-(4-Hydroxyphenyl)pyruvate + L-Glutamate (R00734, EC 2.6.1.1). Catalysed by aspartate aminotransferase: AKG07_08430.
2-Oxoglutarate => Succinyl-CoA. 2-Oxoglutarate + CoA + NAD+ <=> Succinyl-CoA + CO2 + NADH + H+ (R08549, EC 1.2.1.105). Catalysed by dihydrolipoyl dehydrogenase: AKG07_04475, AKG07_06270; multifunctional 2-oxoglutarate metabolism enzyme: kgd (AKG07_01715).
2-Oxoadipate => Glutaryl-CoA. 2-Oxoadipate + CoA + NAD+ <=> Glutaryl-CoA + CO2 + NADH + H+ (R01933, EC 1.2.1.-). Catalysed by dihydrolipoyl dehydrogenase: AKG07_04475, AKG07_06270.
Pyruvate => Acetyl-CoA. Pyruvate + CoA + NAD+ <=> Acetyl-CoA + CO2 + NADH + H+ (R00209, EC 1.2.1.104). Catalysed by pyruvate dehydrogenase E1 component: AKG07_05045; dihydrolipoyl dehydrogenase: AKG07_04475, AKG07_06270; pyruvate dehydrogenase E2 component (dihydrolipoyllysine-residue acetyltransferase): AKG07_04480.
3-Methyl-2-oxobutanoic acid => 2-Methylpropanoyl-CoA. 3-Methyl-2-oxobutanoic acid + CoA + NAD+ <=> 2-Methylpropanoyl-CoA + CO2 + NADH + H+ (R01210, EC 1.2.1.25). Catalysed by 2-oxoisovalerate dehydrogenase E1 component subunit alpha: AKG07_00310, AKG07_03625, AKG07_12070; 2-oxoisovalerate dehydrogenase E1 component subunit beta: AKG07_00305, AKG07_03630, AKG07_12065; dihydrolipoyl dehydrogenase: AKG07_04475, AKG07_06270; 2-oxoisovalerate dehydrogenase E2 component (dihydrolipoyl transacylase): AKG07_00300, AKG07_03635, AKG07_12060.
2-Oxobutanoate <=> (S)-2-Aminobutanoate. (S)-2-Aminobutanoate + 2-Oxoglutarate <=> 2-Oxobutanoate + L-Glutamate (R10991, EC 2.6.1.42). Catalysed by branched-chain amino acid aminotransferase: AKG07_02825.
(S)-3-Methyl-2-oxopentanoic acid => (S)-2-Methylbutanoyl-CoA. (S)-3-Methyl-2-oxopentanoic acid + CoA + NAD+ <=> (S)-2-Methylbutanoyl-CoA + CO2 + NADH + H+ (R03171, EC 1.2.1.25). Catalysed by 2-oxoisovalerate dehydrogenase E1 component subunit alpha: AKG07_00310, AKG07_03625, AKG07_12070; 2-oxoisovalerate dehydrogenase E1 component subunit beta: AKG07_00305, AKG07_03630, AKG07_12065; dihydrolipoyl dehydrogenase: AKG07_04475, AKG07_06270; 2-oxoisovalerate dehydrogenase E2 component (dihydrolipoyl transacylase): AKG07_00300, AKG07_03635, AKG07_12060.
Oxaloacetate <=> L-Aspartate. L-Aspartate + 2-Oxoglutarate <=> Oxaloacetate + L-Glutamate (R00355, EC 2.6.1.1). Catalysed by aspartate aminotransferase: AKG07_08430.
alpha-Isopropylmalate => (2R,3S)-3-Isopropylmalate. (2R,3S)-3-Isopropylmalate <=> alpha-Isopropylmalate (R10170, EC 4.2.1.33). Catalysed by 3-isopropylmalate/(R)-2-methylmalate dehydratase large subunit: AKG07_02945; 3-isopropylmalate/(R)-2-methylmalate dehydratase small subunit: AKG07_02950.
(2R,3S)-3-Isopropylmalate => 4-Methyl-2-oxopentanoate. (2R,3S)-3-Isopropylmalate + NAD+ <=> 4-Methyl-2-oxopentanoate + CO2 + NADH + H+ (R10052, EC 1.1.1.85). Catalysed by 3-isopropylmalate dehydrogenase: AKG07_02820.
4-Methyl-2-oxopentanoate <=> L-Leucine. L-Leucine + 2-Oxoglutarate <=> 4-Methyl-2-oxopentanoate + L-Glutamate (R01090, EC 2.6.1.42). Catalysed by branched-chain amino acid aminotransferase: AKG07_02825.
4-Methyl-2-oxopentanoate => 3-Methylbutanoyl-CoA. 4-Methyl-2-oxopentanoate + CoA + NAD+ <=> 3-Methylbutanoyl-CoA + CO2 + NADH + H+ (R01651, EC 1.2.1.25). Catalysed by 2-oxoisovalerate dehydrogenase E1 component subunit alpha: AKG07_00310, AKG07_03625, AKG07_12070; 2-oxoisovalerate dehydrogenase E1 component subunit beta: AKG07_00305, AKG07_03630, AKG07_12065; dihydrolipoyl dehydrogenase: AKG07_04475, AKG07_06270; 2-oxoisovalerate dehydrogenase E2 component (dihydrolipoyl transacylase): AKG07_00300, AKG07_03635, AKG07_12060.
2-(2'-Methylthio)ethylmalic acid <=> 3-(2'-Methylthio)ethylmalic acid (R08620, EC 4.2.1.170). Catalysed by 3-isopropylmalate/(R)-2-methylmalate dehydratase large subunit: AKG07_02945.
Links 2-Oxo-5-methylthiopentanoic acid and Homomethionine. 2-Oxo-5-methylthiopentanoic acid + L-Amino acid <=> Homomethionine + 2-Oxo acid (R08622, EC 2.6.1.-). Catalysed by branched-chain amino acid aminotransferase: AKG07_02825.
2-(3'-Methylthio)propylmalic acid <=> 3-(3'-Methylthio)propylmalic acid (R08624, EC 4.2.1.170). Catalysed by 3-isopropylmalate/(R)-2-methylmalate dehydratase large subunit: AKG07_02945.
Links 2-Oxo-6-methylthiohexanoic acid and Dihomomethionine. 2-Oxo-6-methylthiohexanoic acid + L-Amino acid <=> Dihomomethionine + 2-Oxo acid (R08626, EC 2.6.1.-). Catalysed by branched-chain amino acid aminotransferase: AKG07_02825.
2-(4'-Methylthio)butylmalic acid <=> 3-(4'-Methylthio)butylmalic acid (R08628, EC 4.2.1.170). Catalysed by 3-isopropylmalate/(R)-2-methylmalate dehydratase large subunit: AKG07_02945.
2-(5'-Methylthio)pentylmalic acid <=> 3-(5'-Methylthio)pentylmalic acid (R08634, EC 4.2.1.170). Catalysed by 3-isopropylmalate/(R)-2-methylmalate dehydratase large subunit: AKG07_02945.
2-(6'-Methylthio)hexylmalic acid <=> 3-(6'-Methylthio)hexylmalic acid (R08641, EC 4.2.1.170). Catalysed by 3-isopropylmalate/(R)-2-methylmalate dehydratase large subunit: AKG07_02945.
2-(7'-Methylthio)heptylmalic acid <=> 3-(7'-Methylthio)heptylmalic acid (R08645, EC 4.2.1.170). Catalysed by 3-isopropylmalate/(R)-2-methylmalate dehydratase large subunit: AKG07_02945.

This pathway is 2-Oxocarboxylic acid metabolism - Microbacterium sp. CGR1.
KEGG pathway mim01210
Class: Pathway map

2-Oxocarboxylic acids, also called 2-oxo acids and alpha-keto acids, are the most elementary set of metabolites that includes pyruvate (2-oxopropanoate), 2-oxobutanoate, oxaloacetate (2-oxosuccinate) and 2-oxoglutarate. This diagram illustrates the architecture of chain extension and modification reaction modules for 2-oxocarboxylic acids. The chain extension module RM001 is a tricarboxylic pathway where acetyl-CoA derived carbon is used to extend the chain length by one. The chain modification modules RM002 (including RM032) and RM033, together with a reductive amination step (RC00006 or RC00036), generate basic and branched-chain amino acids, respectively. The modification module RM030 is used in the biosynthesis of glucosinolates, a class of plant secondary metabolites, for conversion to oxime followed by addition of thio-glucose moiety. Furthermore, the chain extension from 2-oxoadipate to 2-oxosuberate is followed by coenzyme B biosynthesis in methonogenic archaea.

## Modules complete in this genome
Valine/isoleucine biosynthesis, pyruvate => valine / 2-oxobutanoate => isoleucine (M00019)
Ornithine biosynthesis, glutamate => ornithine (M00028)
Citrate cycle, first carbon oxidation, oxaloacetate => 2-oxoglutarate (M00010)
Citrate cycle, second carbon oxidation, 2-oxoglutarate => oxaloacetate (M00011)
Leucine biosynthesis, 2-oxoisovalerate => 2-oxoisocaproate (M00432)
Pyruvate oxidation, pyruvate => acetyl-CoA (M00307)
